Cardiolipin Biosynthesis CL(i-14:0/15:0/19:0/20:0) (PW234790)

Organism: Homo sapiens
Category: Metabolic

Summary:
Cardiolipin (CL) is an important component of the inner mitochondrial membrane where it constitutes about 20% of the total lipid composition. It is essential for the optimal function of numerous enzymes that are involved in mitochondrial energy metabolism (Wikipedia). Cardiolipin biosynthesis occurs mainly in the mitochondria, but there also exists an alternative synthesis route for CDP-diacylglycerol that takes place in the endoplasmic reticulum. This second route may supplement this pathway. All membrane-localized enzymes are coloured dark green in the image. First, dihydroxyacetone phosphate (or glycerone phosphate) from glycolysis is used by the cytosolic enzyme glycerol-3-phosphate dehydrogenase [NAD(+)] to synthesize sn-glycerol 3-phosphate. Second, the mitochondrial outer membrane enzyme glycerol-3-phosphate acyltransferase esterifies an acyl-group to the sn-1 position of sn-glycerol 3-phosphate to form 1-acyl-sn-glycerol 3-phosphate (lysophosphatidic acid or LPA). Third, the enzyme 1-acyl-sn-glycerol-3-phosphate acyltransferase converts LPA into phosphatidic acid (PA or 1,2-diacyl-sn-glycerol 3-phosphate) by esterifying an acyl-group to the sn-2 position of the glycerol backbone. PA is then transferred to the inner mitochondrial membrane to continue cardiolipin synthesis. Fourth, magnesium-dependent phosphatidate cytidylyltransferase catalyzes the conversion of PA into CDP-diacylglycerol. Fifth, CDP-diacylglycerol--glycerol-3-phosphate 3-phosphatidyltransferase synthesizes phosphatidylglycerophosphate (PGP). Sixth, phosphatidylglycerophosphatase and protein-tyrosine phosphatase dephosphorylates PGP to form phosphatidylglycerol (PG). Last, cardiolipin synthase catalyzes the synthesis of cardiolipin by transferring a phosphatidyl group from a second CDP-diacylglycerol to PG. It requires a divalent metal cation cofactor.

Proteins:
Glycerol-3-phosphate dehydrogenase [NAD(+)], cytoplasmic (GPD1, P21695); 1-Acyl-sn-glycerol-3-phosphate acyltransferase epsilon (AGPAT5, Q9NUQ2); Phosphatidate cytidylyltransferase 2 (CDS2, O95674); CDP-diacylglycerol--glycerol-3-phosphate 3-phosphatidyltransferase, mitochondrial (PGS1, Q32NB8); Phosphatidylglycerophosphatase and protein-tyrosine phosphatase 1 (PTPMT1, Q8WUK0); Cardiolipin synthase (CRLS1, Q9UJA2); Glycerol-3-phosphate acyltransferase

Genes in the diagram:
GPAM

Metabolites:
Coenzyme A; Cytidine monophosphate; Cytidine triphosphate; Dihydroxyacetone phosphate; Glycerol 3-phosphate; Hydrogen Ion; Isotetradecanoyl-CoA; LysoPA(i-14:0/0:0); NAD; NADH; Pentadecanoyl-CoA; PG(16:0/16:0); Phosphate; Pyrophosphate; Water

Reactions among these elements:
1. Dihydroxyacetone phosphate + NADH => Glycerol 3-phosphate + NAD; enzyme: Glycerol-3-phosphate dehydrogenase [NAD(+)], cytoplasmic (GPD1)
2. Isotetradecanoyl-CoA + Glycerol 3-phosphate => Coenzyme A + LysoPA(i-14:0/0:0); enzyme: Glycerol-3-phosphate acyltransferase (GPAM)

References:
PMID 16678169, PMID 21173190, PMID 22409430, PMID 18238778, PMID 16460752